EMBL GEMs Brevibacillus agri 5 2: Methylglyoxal Metabolism
Organism: Brevibacillus agri 5 2
3 reactions and 5 genes.
The model file names no subsystems; reactions are grouped by the subsystem or pathway that their identifiers have in BiGG, VMH, KEGG or MetaCyc, so a group may be only a fragment of its pathway.

reaction | equation | compartment | EC | gene rule | PMID
MGSA: Methylglyoxal synthase | Dihydroxyacetone phosphate → Methylglyoxal + Phosphate | cytosol | 4.2.3.3 | BA6348_RS16615 or BA6348_RS25280 (can also be spontaneous) | -
LGTHL: Lactoylglutathione lyase | Reduced glutathione + Methylglyoxal → (R)-S-Lactoylglutathione | cytosol | 4.4.1.5 | BA6348_RS07185 or BA6348_RS21255 | -
GLYOX: Hydroxyacylglutathione hydrolase | H2O + (R)-S-Lactoylglutathione → Reduced glutathione + H+ + D-Lactate | cytosol | 3.1.2.6 | WP_007784159.1 | -